One subsystem of iaz_sbml3 (SystemsBioinformatics/cbmpy), a genome-scale metabolic model of Saccharomyces cerevisiae S288C: 19 reactions and 26 genes.
The model file names no subsystems; reactions are grouped by the subsystem or pathway that their identifiers have in BiGG, VMH, KEGG or MetaCyc, so a group may be only a fragment of its pathway.

reaction | equation | compartment | EC | gene rule | PMID
malic enzyme NADP mitochondrial | L Malate + NADP+ -> CO2 + Nicotinamide adenine dinucleotide phosphate reduced + Pyruvate | mitochondria | 1.1.1.40 | MAE1 [YKL029C] | -
L alanine transaminase mitochondrial | 2 Oxoglutarate + L Alanine <-> L Glutamate + Pyruvate | mitochondria | 2.6.1.2 | ALT1 [YLR089C] | -
aldehyde dehydrogenase acetylaldehyde NADP mitochondrial | Acetaldehyde + H2O + NADP+ -> Acetate + 2 H + Nicotinamide adenine dinucleotide phosphate reduced | mitochondria | 1.2.1.-, 1.2.1.4, 1.2.1.5 | ALD5 [YER073W] or ALD4 [YOR374W] | -
acetyl CoA synthetase | Acetate + ATP + CoA -> Acetyl CoA + AMP + Diphosphate | mitochondria | 6.2.1.1 | ACS1 [YAL054C] | -
homocitrate synthase | Acetyl CoA + 2 Oxoglutarate + H2O -> CoA + H + 2 Hydroxybutane 1 2 4 tricarboxylate | mitochondria | - | - | -
acetyl CoA hydrolase mitochondrial irreversible | Acetyl CoA + H2O -> Acetate + CoA + H | mitochondria | 3.1.2.1 | ACH1 [YBL015W] | -
hydroxyacylglutathione hydrolase mitochondrial | H2O + R S Lactoylglutathione -> Reduced glutathione + H + D Lactate | mitochondria | 3.1.2.6 | GLO4 [YOR040W] | -
D lactate dehydrogenase mitochondrial | 2 Ferricytochrome c + D Lactate -> 2 Ferrocytochrome c + Pyruvate | mitochondria | - | (CYC1 [YJR048W] and DLD2 [YDL178W]) or (CYC7 [YEL039C] and DLD2 [YDL178W]) | -
homocitrate synthase | Acetyl CoA + 2 Oxoglutarate + H2O -> CoA + H + 2 Hydroxybutane 1 2 4 tricarboxylate | nucleus | - | LYS21 [YDL131W] or LYS20 [YDL182W] | -
acetyl CoA synthetase | Acetate + ATP + CoA -> Acetyl CoA + AMP + Diphosphate | peroxisome | 6.2.1.1 | ACS1 [YAL054C] | -
glycine cleavage complex lipoamide mitochondrial | Dihydrolipoamide + NAD+ <-> H + Lipoamide + Nicotinamide adenine dinucleotide reduced | mitochondria | 1.8.1, 1.8.1.4 | GCV1 [YDR019C] and GCV2 [YMR189W] and GCV3 [YAL044C] and LPD1 [YFL018C] | -
alcohol dehydrogenase reverse rxn acetaldehyde ethanol mitochondrial | Acetaldehyde + H + Nicotinamide adenine dinucleotide reduced -> Ethanol + NAD+ | mitochondria | 1.1.1.1, 1.1.1.71 | ADH3 [YMR083W] | -
L Lactate dehydrogenase cytosolicmitochondrial | L Lactate [cytosol] + 2 Ferricytochrome c [mitochondria] -> Pyruvate [cytosol] + 2 Ferrocytochrome c [mitochondria] | several | - | (CYB2 [YML054C] and CYC7 [YEL039C]) or (CYB2 [YML054C] and CYC1 [YJR048W]) | -
pyruvate decarboxylase | H + Pyruvate -> Acetaldehyde + CO2 | cytosol | 4.1.1.1 | PDC6 [YGR087C] or PDC5 [YLR134W] or PDC1 [YLR044C] | -
alcohol dehydrogenase reverse rxn acetaldehyde ethanol | Acetaldehyde + H + Nicotinamide adenine dinucleotide reduced -> Ethanol + NAD+ | cytosol | 1.1.1.1, 1.1.1.71 | ADH1 [YOL086C] or ADH4 [YGL256W] or ADH5 [YBR145W] | -
alcohol dehydrogenase ethanol | Ethanol + NAD+ <-> Acetaldehyde + H + Nicotinamide adenine dinucleotide reduced | cytosol | 1.1.1.1, 1.1.1.71 | SFA1 [YDL168W] | -
pyruvate decarboxylase acetoin forming | Acetaldehyde + H + Pyruvate -> R Acetoin + CO2 | cytosol | - | PDC1 [YLR044C] or PDC6 [YGR087C] or PDC5 [YLR134W] | -
malic enzyme NAD mitochondrial | L Malate + NAD+ -> CO2 + Nicotinamide adenine dinucleotide reduced + Pyruvate | mitochondria | 1.1.1.38, 1.1.1.39 | MAE1 [YKL029C] | -
acetyl CoA synthetase | Acetate + ATP + CoA -> Acetyl CoA + AMP + Diphosphate | cytosol | 6.2.1.1 | ACS2 [YLR153C] | -

Genes: PDC6, PDC5, PDC1, MAE1, ALD5, ALD4, ALT1, ADH1, ADH4, ADH5, GLO4, LYS21, LYS20, CYC1, DLD2, CYC7, ACS1, GCV1, GCV2, GCV3, LPD1, ADH3, ACH1, CYB2, SFA1, ACS2

Subsystem: Pyruvate metabolism